Organism: Homo sapiens
Category: Metabolic

Summary:
A triglyceride (TG, triacylglycerol, TAG, or triacylglyceride) is an ester derived from glycerol and three fatty acids. Triglycerides are the main constituents of body fat in humans and other animals, as well as vegetable fat. They are also present in the blood to enable the bidirectional transference of adipose fat and blood glucose from the liver, and are a major component of human skin oils. (Wikipedia) De novo biosynthesis of triglycerides is also known as the phosphatidic acid pathway, and it is mainly associated with the liver and adipose tissue. All membrane-localized enzymes are coloured dark green in the image. First, dihydroxyacetone phosphate (or glycerone phosphate) from glycolysis is used by the cytosolic enzyme glycerol-3-phosphate dehydrogenase [NAD(+)] to synthesize sn-glycerol 3-phosphate. Second, the mitochondrial outer membrane enzyme glycerol-3-phosphate acyltransferase esterifies an acyl-group to the sn-1 position of sn-glycerol 3-phosphate to form 1-acyl-sn-glycerol 3-phosphate (lysophosphatidic acid or LPA). The next three steps are localized to the endoplasmic reticulum membrane. The enzyme 1-acyl-sn-glycerol-3-phosphate acyltransferase converts LPA into phosphatidic acid (1,2-diacyl-sn-glycerol 3-phosphate) by esterifying an acyl-group to the sn-2 position of the glycerol backbone. Next, magnesium-dependent phosphatidate phosphatase catalyzes the conversion of phosphatidic acid into diacylglycerol. Last, the enzyme diacylglycerol O-acyltransferase synthesizes triacylglycerol from diacylglycerol and a fatty acyl-CoA.

Reactions:
1. NADH + Dihydroxyacetone phosphate + Hydrogen Ion => NAD + Glycerol 3-phosphate; enzyme: Glycerol-3-phosphate dehydrogenase [NAD(+)], cytoplasmic (GPD1)
2. Anteisopentacosanoyl-CoA + Glycerol 3-phosphate => Coenzyme A + LPA(a-25:0/0:0); enzyme: Glycerol-3-phosphate acyltransferase 1, mitochondrial (GPAM)
3. LPA(a-25:0/0:0) + Heneicosanoyl-CoA => Coenzyme A + PA(a-25:0/21:0); enzyme: 1-acyl-sn-glycerol-3-phosphate acyltransferase alpha (AGPAT1)
4. Water + PA(a-25:0/21:0) => DG(a-25:0/21:0/0:0) + Phosphate; enzyme: Phosphatidate phosphatase LPIN1 (LPIN1)
5. Anteisoheptadecanoyl-CoA + DG(a-25:0/21:0/0:0) => Coenzyme A + TG(a-25:0/21:0/a-17:0); enzyme: Diacylglycerol O-acyltransferase 1 (DGAT1)

Linked pathways:
Glycolysis via Dihydroxyacetone phosphate

Proteins:
Glycerol-3-phosphate acyltransferase 1, mitochondrial (GPAM, Q9HCL2); Glycerol-3-phosphate dehydrogenase [NAD(+)], cytoplasmic (GPD1, P21695); 1-acyl-sn-glycerol-3-phosphate acyltransferase alpha (AGPAT1, Q99943); Diacylglycerol O-acyltransferase 1 (DGAT1, O75907); Phosphatidate phosphatase LPIN1 (LPIN1, Q14693)

Metabolites:
Anteisoheptadecanoyl-CoA; Anteisopentacosanoyl-CoA; Coenzyme A; DG(a-25:0/21:0/0:0); Dihydroxyacetone phosphate; Glycerol 3-phosphate; Heneicosanoyl-CoA; Hydrogen Ion; LPA(a-25:0/0:0); NAD; NADH; PA(a-25:0/21:0); Phosphate; TG(a-25:0/21:0/a-17:0); Water

References:
PMID 18238778, PMID 21873652, PMID 16214399, PMID 8944226, PMID 24549054, PMID 7772607, PMID 14702039, PMID 17974005

Pathway: De Novo Triacylglycerol Biosynthesis TG(a-25:0/21:0/a-17:0) (SMP0039040, PW039944)